reductive acetyl coenzyme A pathway I (homoacetogenic bacteria) in an organism or community that the file does not name
Subsystem of BP (cumbof/muODE), a genome-scale metabolic model of an organism or community that the file does not name. It holds 3 reactions and 2 genes.

- ATP + Formate + Tetrahydrofolate → ADP + Phosphate + 10-Formyltetrahydrofolate in the cytosol. Formate:tetrahydrofolate ligase (ADP-forming) (EC 6.3.4.3), encoded by ABXX02000001_1_442. KEGG R00943; MetaNetX MNXR99672.
- H2O + 5-10-Methenyltetrahydrofolate ⇌ H+ + 10-Formyltetrahydrofolate in the cytosol. 5,10-Methenyltetrahydrofolate 5-hydrolase(decyclizing) (EC 3.5.4.9), encoded by ABXX02000003_1_68. KEGG R01655; MetaNetX MNXR101748.
- NADP + 5-10-Methylenetetrahydrofolate ⇌ NADPH + 5-10-Methenyltetrahydrofolate in the cytosol. 5,10-methylenetetrahydrofolate:NADP+ oxidoreductase (EC 1.5.1.5), encoded by ABXX02000003_1_68. KEGG R01220; MetaNetX MNXR101749.